Cardiolipin Biosynthesis CL(i-14:0/a-13:0/i-18:0/i-12:0)[rac] (SMP0358779)

Organism: Homo sapiens
Category: Metabolite Pathway / Metabolic

Description:
Cardiolipin (CL) is an important component of the inner mitochondrial membrane where it constitutes about 20% of the total lipid composition. It is essential for the optimal function of numerous enzymes that are involved in mitochondrial energy metabolism (Wikipedia). Cardiolipin biosynthesis occurs mainly in the mitochondria, but there also exists an alternative synthesis route for CDP-diacylglycerol that takes place in the endoplasmic reticulum. This second route may supplement this pathway. All membrane-localized enzymes are coloured dark green in the image. First, dihydroxyacetone phosphate (or glycerone phosphate) from glycolysis is used by the cytosolic enzyme glycerol-3-phosphate dehydrogenase [NAD(+)] to synthesize sn-glycerol 3-phosphate. Second, the mitochondrial outer membrane enzyme glycerol-3-phosphate acyltransferase esterifies an acyl-group to the sn-1 position of sn-glycerol 3-phosphate to form 1-acyl-sn-glycerol 3-phosphate (lysophosphatidic acid or LPA). Third, the enzyme 1-acyl-sn-glycerol-3-phosphate acyltransferase converts LPA into phosphatidic acid (PA or 1,2-diacyl-sn-glycerol 3-phosphate) by esterifying an acyl-group to the sn-2 position of the glycerol backbone. PA is then transferred to the inner mitochondrial membrane to continue cardiolipin synthesis. Fourth, magnesium-dependent phosphatidate cytidylyltransferase catalyzes the conversion of PA into CDP-diacylglycerol. Fifth, CDP-diacylglycerol--glycerol-3-phosphate 3-phosphatidyltransferase synthesizes phosphatidylglycerophosphate (PGP). Sixth, phosphatidylglycerophosphatase and protein-tyrosine phosphatase dephosphorylates PGP to form phosphatidylglycerol (PG). Last, cardiolipin synthase catalyzes the synthesis of cardiolipin by transferring a phosphatidyl group from a second CDP-diacylglycerol to PG. It requires a divalent metal cation cofactor.

Reactions among these elements:
1. Dihydroxyacetone phosphate + NADH => Glycerol 3-phosphate + NAD; catalysed by Glycerol-3-phosphate dehydrogenase [NAD(+)], cytoplasmic (GPD1)
2. Isotetradecanoyl-CoA + Glycerol 3-phosphate => Coenzyme A + LysoPA(i-14:0/0:0); catalysed by Glycerol-3-phosphate acyltransferase (GPAM)
3. LysoPA(i-14:0/0:0) + Anteisotridecanoyl-CoA => PA(i-14:0/a-13:0) + Coenzyme A; catalysed by 1-Acyl-sn-glycerol-3-phosphate acyltransferase epsilon (AGPAT5)
4. Cytidine triphosphate + PA(i-14:0/a-13:0) => Pyrophosphate + CDP-DG(i-14:0/a-13:0); catalysed by Phosphatidate cytidylyltransferase 2 (CDS2)
5. CDP-DG(i-14:0/a-13:0) + Glycerol 3-phosphate => PGP(i-14:0/a-13:0) + Cytidine monophosphate; catalysed by CDP-diacylglycerol--glycerol-3-phosphate 3-phosphatidyltransferase, mitochondrial (PGS1)

Proteins:
Glycerol-3-phosphate dehydrogenase [NAD(+)], cytoplasmic (GPD1, P21695); 1-Acyl-sn-glycerol-3-phosphate acyltransferase epsilon (AGPAT5, Q9NUQ2); Phosphatidate cytidylyltransferase 2 (CDS2, O95674); CDP-diacylglycerol--glycerol-3-phosphate 3-phosphatidyltransferase, mitochondrial (PGS1, Q32NB8); Phosphatidylglycerophosphatase and protein-tyrosine phosphatase 1 (PTPMT1, Q8WUK0); Cardiolipin synthase (CRLS1, Q9UJA2); Glycerol-3-phosphate acyltransferase

Genes in the diagram:
GPAM

Metabolites:
Anteisotridecanoyl-CoA; CDP-DG(i-14:0/a-13:0); CDP-DG(i-18:0/i-12:0); Coenzyme A; Cytidine monophosphate; Cytidine triphosphate; Dihydroxyacetone phosphate; Glycerol 3-phosphate; Hydrogen Ion; Isotetradecanoyl-CoA; LysoPA(i-14:0/0:0); NAD; NADH; PA(i-14:0/a-13:0); PG(16:0/16:0); PGP(i-14:0/a-13:0); Phosphate; Pyrophosphate; Water

References:
PMID 16678169, PMID 21173190, PMID 22409430, PMID 18238778, PMID 16460752, PMID 24549054, PMID 7772607, PMID 14702039, PMID 17974005